Path2Models BMID000000141988: Bisphenol degradation
Organism: Variovorax paradoxus (strain EPS)
3 reactions and 2 genes.
The model assigns no subsystems; reactions are grouped by the KEGG pathway of their KEGG reaction, so a group may be only a fragment of its pathway. Arrows are two-way because the pipeline did not curate directions.

1. R06884, EC 1.14.13.-
   H2O + 2,2-bis(4-hydroxyphenyl)-1-propanol + NAD(+) ⇌ H(+) + NADH(2-) + bisphenol A + dioxygen  (intracellular)
   Genes: Varpa_4372

2. R06891, EC 1.1.1.-
   H(+) + NADH(2-) + 4'-hydroxyacetophenone ⇌ 4-(1-hydroxyethyl)phenol + NAD(+)  (intracellular)
   Genes: Varpa_3110

3. R06890, EC 1.14.13.-
   H2O + NADP(+) + 4-(1-hydroxyethyl)phenol ⇌ H(+) + dioxygen + NADPH + 4-ethylphenol  (intracellular)
   Genes: Varpa_4372

Genes: Varpa_4372, Varpa_3110